One subsystem of auto (LikeScience/finding-community-objective-functions), a genome-scale metabolic model of an organism or community that the file does not name: 10 reactions and 10 genes.
The model file names no subsystems; reactions are grouped by the subsystem or pathway that their identifiers have in BiGG, VMH, KEGG or MetaCyc, so a group may be only a fragment of its pathway.

1. (R)-2,3-Dihydroxy-3-methylpentanoate hydro-lyase, EC 4.2.1.9
   2,3-Dihydroxy-3-methylvalerate -> H2O + 3MOP  (cytosol)
   Genes: CAETHG_RS10675 or CAETHG_RS00585
   Note: GENE_LIST: (CAETHG_RS10675) or (CAETHG_RS00585);Gene Name: (CAETHG_RS10675) or (CAETHG_RS00585);Enzyme Name: (R)-2,3-Dihydroxy-3-methylpentanoate hydro-lyase_c0;EC: Unknown

2. 3-Isopropylmalate:NAD+ oxidoreductase, EC 1.1.1.85
   NAD + 3-Isopropylmalate <-> H+ + NADH + 2-isopropyl-3-oxosuccinate  (cytosol)
   Genes: CAETHG_RS08690 or CAETHG_RS14760
   Note: GENE_LIST: (CAETHG_RS08690) or (CAETHG_RS14760);Gene Name: (CAETHG_RS08690) or (CAETHG_RS14760);Enzyme Name: 3-Isopropylmalate:NAD+ oxidoreductase_c0;EC: Unknown

3. 2-Oxo-4-methyl-3-carboxypentanoate decarboxylation
   H+ + 2-isopropyl-3-oxosuccinate -> CO2 + 4MOP  (cytosol)
   Note: GENE_LIST:;Gene Name:;Enzyme Name: 2-Oxo-4-methyl-3-carboxypentanoate decarboxylation_c0;EC: Unknown

4. (R)-2,3-Dihydroxy-3-methylpentanoate:NADP+ oxidoreductase, EC 1.1.1.86
   NADP + 2,3-Dihydroxy-3-methylvalerate <-> H+ + NADPH + (R)-3-Hydroxy-3-methyl-2-oxopentanoate  (cytosol)
   Genes: CAETHG_RS00580 or CAETHG_RS17845
   Note: GENE_LIST: (CAETHG_RS00580) or (CAETHG_RS17845);Gene Name: (CAETHG_RS00580) or (CAETHG_RS17845);Enzyme Name: (R)-2,3-Dihydroxy-3-methylpentanoate:NADP+ oxidoreductase_c0;EC: Unknown

5. (S)-2-Aceto-2-hydroxybutanoate:NADP+ oxidoreductase (isomerizing), EC 1.1.1.86, 5.4.99.3
   2-Aceto-2-hydroxybutanoate <-> (R)-3-Hydroxy-3-methyl-2-oxopentanoate  (cytosol)
   Genes: CAETHG_RS00580 or CAETHG_RS17845
   Note: GENE_LIST: (CAETHG_RS00580) or (CAETHG_RS17845);Gene Name: (CAETHG_RS00580) or (CAETHG_RS17845);Enzyme Name: (S)-2-Aceto-2-hydroxybutanoate:NADP+ oxidoreductase (isomerizing)_c0;EC: Unknown

6. (R)-2,3-Dihydroxy-3-methylbutanoate:NADP+ oxidoreductase, EC 1.1.1.86
   NADP + 2,3-Dihydroxy-isovalerate <-> H+ + NADPH + 2-Oxo-3-hydroxyisovalerate  (cytosol)
   Genes: CAETHG_RS00580 or CAETHG_RS17845
   Note: GENE_LIST: (CAETHG_RS00580) or (CAETHG_RS17845);Gene Name: (CAETHG_RS00580) or (CAETHG_RS17845);Enzyme Name: (R)-2,3-Dihydroxy-3-methylbutanoate:NADP+ oxidoreductase_c0;EC: Unknown

7. 3-Isopropylmalate hydro-lyase, EC 4.2.1.33
   3-Isopropylmalate <-> H2O + 2-Isopropylmaleate  (cytosol)
   Genes: CAETHG_RS14750 and CAETHG_RS14755
   Note: GENE_LIST: (CAETHG_RS14750) and (CAETHG_RS14755);Gene Name: (CAETHG_RS14750) and (CAETHG_RS14755);Enzyme Name: 3-Isopropylmalate hydro-lyase_c0;EC: Unknown

8. 2-Isopropylmalate hydro-lyase, EC 4.2.1.33
   2-Isopropylmalate <-> H2O + 2-Isopropylmaleate  (cytosol)
   Genes: CAETHG_RS14755 or CAETHG_RS14750
   Note: GENE_LIST: (CAETHG_RS14755) or (CAETHG_RS14750);Gene Name: (CAETHG_RS14755) or (CAETHG_RS14750);Enzyme Name: 2-Isopropylmalate hydro-lyase_c0;EC: Unknown

9. L-Valine:pyruvate aminotransferase, EC 2.6.1.66
   Pyruvate + L-Valine -> L-Alanine + 3-Methyl-2-oxobutanoate  (cytosol)
   Genes: CAETHG_RS00175
   Note: GENE_LIST: CAETHG_RS00175;Gene Name: CAETHG_RS00175;Enzyme Name: L-Valine:pyruvate aminotransferase;EC: Unknown

10. 3-Carboxy-3-hydroxy-4-methylpentanoate 3-methyl-2-oxobutanoate-lyase, EC 2.3.3.13, 4.1.3.12
   Acetyl-CoA + H2O + 3-Methyl-2-oxobutanoate -> H+ + CoA + 2-Isopropylmalate  (cytosol)
   Genes: CAETHG_RS14745
   Note: GENE_LIST: CAETHG_RS14745;Gene Name: CAETHG_RS14745;Enzyme Name: 3-Carboxy-3-hydroxy-4-methylpentanoate 3-methyl-2-oxobutanoate-lyase_c0;EC: Unknown

Genes: CAETHG_RS14745, CAETHG_RS10675, CAETHG_RS00585, CAETHG_RS08690, CAETHG_RS14760, CAETHG_RS00580, CAETHG_RS17845, CAETHG_RS14755, CAETHG_RS14750, CAETHG_RS00175

Subsystem: Valine, leucine and isoleucine biosynthesis